KBase model GCF_000007085.1: Terpenoid backbone biosynthesis
Organism: Caldanaerobacter subterraneus subsp. tengcongensis MB4
13 reactions and 10 genes.
The model file names no subsystems; reactions are grouped by the subsystem or pathway that their identifiers have in BiGG, VMH, KEGG or MetaCyc, so a group may be only a fragment of its pathway.

- NADPH + H+ + 1-Hydroxy-2-methyl-2-butenyl 4-diphosphate → H2O + NADP + DMAPP in the cytosol. dimethyallyl diphosphate:NADP+ oxidoreductase (EC 1.17.1.2), encoded by TTE_RS06450.
- Isopentenyldiphosphate ⇌ DMAPP in the cytosol. Isopentenyl-diphosphate delta3-delta2-isomerase (EC 5.3.3.2), encoded by TTE_RS00170.
- Isopentenyldiphosphate + DMAPP → PPi + H+ + Geranyldiphosphate in the cytosol. Dimethylallyl-diphosphate:isopentenyl-diphosphate (EC 2.5.1.1), encoded by TTE_RS06175.
- Isopentenyldiphosphate + Geranyldiphosphate → PPi + H+ + Farnesyldiphosphate in the cytosol. Geranyl-diphosphate:isopentenyl-diphosphate geranyltrans-transferase (EC 2.5.1.10), encoded by TTE_RS06175.
- Isopentenyldiphosphate + Farnesyldiphosphate → PPi + H+ + Geranylgeranyl diphosphate in the cytosol. trans,trans-Farnesyl-diphosphate:isopentenyl-diphosphate farnesyltranstransferase (EC 2.5.1.29), encoded by TTE_RS11880 or TTE_RS11885.
- 8 Isopentenyldiphosphate + Farnesyldiphosphate ⇌ 8 PPi + 8 H+ + Bactoprenyl diphosphate in the cytosol. Undecaprenyl diphosphate synthase (EC 2.5.1.31), encoded by TTE_RS06710.
- NADP + 2-C-methyl-D-erythritol4-phosphate ⇌ NADPH + H+ + 1-deoxy-D-xylulose5-phosphate in the cytosol. 1-Deoxy-D-xylulose-5-phosphate isomeroreductase (EC 1.1.1.267), encoded by TTE_RS06700.
- NADH + H+ + 1-Hydroxy-2-methyl-2-butenyl 4-diphosphate → H2O + NAD + DMAPP in the cytosol. 1-hydroxy-2-methyl-2-(E)-butenyl 4-diphosphate reductase (dmpp) (EC 1.17.1.2), encoded by TTE_RS06450.
- NADH + H+ + 1-Hydroxy-2-methyl-2-butenyl 4-diphosphate → H2O + NAD + Isopentenyldiphosphate in the cytosol. isopentenyl-diphosphate:NAD+ oxidoreductase (EC 1.17.1.2), encoded by TTE_RS06450.
- CTP + 2-C-methyl-D-erythritol4-phosphate ⇌ PPi + 4--cytidine5-diphospho-2-C-methyl-D-erythritol in the cytosol. CTP: 2-C-Methyl-D-erythritol 4-phosphate cytidylyltransferase (EC 2.7.7.60), encoded by TTE_RS11090.
- ATP + 4--cytidine5-diphospho-2-C-methyl-D-erythritol ⇌ ADP + H+ + 2-phospho-4--cytidine5-diphospho-2-C-methyl-D-erythritol in the cytosol. ATP:4-(Cytidine 5'-diphospho)-2-C-methyl-D-erythritol 2-phosphotransferase (EC 2.7.1.148), encoded by TTE_RS12235.
- 2-phospho-4--cytidine5-diphospho-2-C-methyl-D-erythritol ⇌ CMP + 2-C-methyl-D-erythritol2-4-cyclodiphosphate in the cytosol. 2-Phospho-4-(cytidine 5'-diphospho)-2-C-methyl-D-erythritol CMP-lyase (cyclizing) (EC 4.6.1.12), encoded by TTE_RS11080.
- NADPH + H+ + 1-Hydroxy-2-methyl-2-butenyl 4-diphosphate → H2O + NADP + Isopentenyldiphosphate in the cytosol. isopentenyl-diphosphate:NAD(P)+ oxidoreductase (EC 1.17.1.2), encoded by TTE_RS06450.

Genes: TTE_RS06450, TTE_RS11880, TTE_RS11885, TTE_RS06700, TTE_RS00170, TTE_RS11080, TTE_RS12235, TTE_RS11090, TTE_RS06175, TTE_RS06710